One subsystem of 2702.336 (emmamglass/Gardnerella_Pangenome), a genome-scale metabolic model of Gardnerella vaginalis: 9 reactions and 7 genes.
The model file names no subsystems; reactions are grouped by the subsystem or pathway that their identifiers have in BiGG, VMH, KEGG or MetaCyc, so a group may be only a fragment of its pathway.
Identifiers like gva:HMPREF0424_1148 are KEGG genes, often of other species, which seem to stand in for this genome's matching genes.

1. Phosphoglucosamine Mutase, EC 5.4.2.10
   D-Glucosamine phosphate <=> D-Glucosamine1-phosphate  (cytosol)
   Genes: gva:HMPREF0424_1148

2. Glucosamine-1-Phosphate N-Acetyltransferase, EC 2.3.1.157
   Acetyl-CoA + D-Glucosamine1-phosphate => CoA + H+ + N-Acetyl-D-glucosamine1-phosphate  (cytosol)
   Genes: gva:HMPREF0424_1013

3. Udp-N-Acetylglucosamine Diphosphorylase, EC 2.7.7.23
   N-Acetyl-D-glucosamine1-phosphate + UTP <=> PPi + UDP-N-acetylglucosamine  (cytosol)
   Genes: gva:HMPREF0424_1013

4. Phosphoenolpyruvate:Udp-N-Acetyl-D-Glucosamine 1-Carboxyvinyl-Transferase, EC 2.5.1.7
   UDP-N-acetylglucosamine + Phosphoenolpyruvate => UDP-N-acetylglucosamine enolpyruvate + Phosphate  (cytosol)
   Genes: gva:HMPREF0424_0206 or bcv:Bcav_3260

5. UDP-N-acetylmuramate:NADP+ oxidoreductase, EC 1.1.1.158, 1.3.1.98
   NADP + UDP-MurNAc <=> NADPH + UDP-N-acetylglucosamine enolpyruvate + H+  (cytosol)
   Genes: gva:HMPREF0424_0240

6. UDP-N-acetylmuramate:NADP+ oxidoreductase, EC 1.1.1.158, 1.3.1.98
   UDP-MurNAc + NAD <=> NADH + H+ + UDP-N-acetylglucosamine enolpyruvate  (cytosol)
   Genes: gva:HMPREF0424_0240

7. chitobiose N-acetylglucosaminohydrolase, EC 3.2.1.52
   Chitobiose + H2O <=> 2 N-Acetyl-beta-D-glucosamine  (cytosol)
   Genes: vig:BKP57_05100

8. [1,4-(N-Acetyl-beta-D-glucosaminyl)]n glycanohydrolase, EC 3.2.1.14
   H2O <=> N-Acetyl-D-glucosaminide  (cytosol)
   Genes: roc:HF520_08005

9. [1,4-(N-Acetyl-beta-D-glucosaminyl)]n glycanohydrolase, EC 3.2.1.14
   H2O => N-Acetyl-beta-D-glucosamine  (cytosol)
   Genes: roc:HF520_08005

Subsystem: Amino sugar and nucleotide sugar metabolism